Ubiquinone and other terpenoid-quinone biosynthesis in Lactobacillus johnsonii
Subsystem of Lactobacillus johnsonii strain W1 (Tjmoutinho/Lactobacillus), a genome-scale metabolic model of Lactobacillus johnsonii. It holds 7 reactions and 1 gene.
The model file names no subsystems; reactions are grouped by the subsystem or pathway that their identifiers have in BiGG, VMH, KEGG or MetaCyc, so a group may be only a fragment of its pathway.

1. L-Tyrosine:2-oxoglutarate aminotransferase, EC 2.6.1.1, 2.6.1.5, 2.6.1.57
   2-Oxoglutarate + L-Tyrosine ⇌ L-Glutamate + p-hydroxyphenylpyruvate  (cytosol)
   Genes: 33959_._153_._peg_._1602

2. rxn03397_c, EC 2.1.1.201
   S-Adenosyl-L-methionine + 2-Octaprenyl-6-methoxy-1,4-benzoquinone → S-Adenosyl-homocysteine + H+ + 2-Octaprenyl-3-methyl-6-methoxy-1,4-benzoquinone  (cytosol)

3. 2-Octaprenyl-3-methyl-6-methoxy-1,4-benzoquinone ,NADPH2:oxygen oxidoreductase, EC 1.14.13.-
   NADPH + O2 + H+ + 2-Octaprenyl-3-methyl-6-methoxy-1,4-benzoquinone → H2O + NADP + 2-Octaprenyl-3-methyl-5-hydroxy-6-methoxy-1,4-benzoquinone  (cytosol)

4. 3-demethylubiquinone-9 3-o-methyltransferase, EC 2.1.1.64
   S-Adenosyl-L-methionine + 2-Octaprenyl-3-methyl-5-hydroxy-6-methoxy-1,4-benzoquinone → S-Adenosyl-homocysteine + H+ + Ubiquinone-8  (cytosol)

5. S-adenosyl-L-methionine:3-(all-trans-octaprenyl)benzene-1,2-diol 2-O-methyltransferase, EC 2.1.1.222
   S-Adenosyl-L-methionine + 2-Octaprenyl-6-hydroxyphenol → S-Adenosyl-homocysteine + H+ + 2-Octaprenyl-6-methoxyphenol  (cytosol)

6. all-trans-octaprenyl-diphosphate:4-hydroxybenzoate 3-octaprenyltransferase, EC 2.5.1.-, 2.5.1.39
   4-Hydroxybenzoate + Farnesylfarnesylgeraniol → PPi + H+ + 3-Octaprenyl-4-hydroxybenzoate  (cytosol)

7. 3-octaprenyl-4-hydroxybenzoate carboxy-lyase, EC 4.1.1.-
   H+ + 3-Octaprenyl-4-hydroxybenzoate → CO2 + 2-Octaprenylphenol  (cytosol)